One subsystem of Path2Models BMID000000142594, a genome-scale metabolic model of Pseudomonas aeruginosa B136-33: 7 reactions and 9 genes.
The model assigns no subsystems; reactions are grouped by the KEGG pathway of their KEGG reaction, so a group may be only a fragment of its pathway. Arrows are two-way because the pipeline did not curate directions.

- 2 H(+) + 3 H2O + 3 NADP(+) + hydrogen selenide <=> 5 H(+) + selenous acid + 3 NADPH in the intracellular. Hydrogen selenide:NADP+ oxidoreductase (EC 1.8.1.2, 1.8.1.9), encoded by G655_11920 or G655_21110.
- H2O + ATP + hydrogen selenide <=> H(+) + selenophosphate + AMP + phosphate in the intracellular. ATP:selenide, water phosphotransferase (EC 2.7.9.3), encoded by G655_17000.
- H(+) + phosphate + L-selenocysteinyl-tRNA(Sec) <=> selenophosphate + L-seryl-tRNA(Sec) in the intracellular. selenophosphate:L-seryl-tRNASec selenium transferase (EC 2.9.1.1), encoded by G655_25360.
- 2 H(+) + selenic acid + ATP <=> 2 H(+) + diphosphate(3-) + adenosine 5'-phosphoselenate in the intracellular. ATP:selenate adenylyltransferase (EC 2.7.7.4), encoded by G655_22840 or G655_22845.
- diphosphate(3-) + AMP + Sem-tRNA(Met) <=> L-selenomethionine + ATP + tRNA(Met) in the intracellular. Selenomethionine:tRNAMet ligase (AMP-forming) (EC 6.1.1.10), encoded by G655_07305.
- 5 H(+) + L-selenomethionine + tetrahydropteroyltri-L-glutamate(4-) <=> 5 H(+) + selenohomocysteine + 5-methyltetrahydropteroyltri-L-glutamate(4-) in the intracellular. 5-methyltetrahydropteroyltri-L-glutamate:L-selenohomocysteine Se-methyltransferase (EC 2.1.1.13, 2.1.1.14), encoded by G655_15470 or G655_15930.
- 2 H2O + 2 NADP(+) + methylselenol <=> 2 H(+) + Methylselenic acid + 2 NADPH in the intracellular. methaneselenol:NADP+ oxidoreductase (EC 1.8.1.9), encoded by G655_11920 or G655_21110.

Subsystem: Selenocompound metabolism